One subsystem of B_producta (DriesClose/Validation-PaRMMoSaHN), a genome-scale metabolic model of an organism or community that the file does not name: 7 reactions and 2 genes.

1. ATP:choline phosphotransferase, EC 2.7.1.32
   ATP + Choline => H+ + ADP + Phosphocholine  (cytosol)
   Genes: OCPOBL_20265

2. CTP:choline-phosphate cytidylyltransferase, EC 2.7.7.15
   CTP + Phosphocholine <=> PPi + CDPcholine  (cytosol)
   Genes: OCPOBL_20270

3. CDP-choline:1,2-diacyl-sn-glycerol cholinephosphotransferase, EC 2.7.8.2, 2.7.8.16
   CDPcholine + 1,2-Diacyl-sn-glycerol => H+ + CMP + Lecithin  (cytosol)

4. CDP-choline:1-alkyl-2-acetylglycerol cholinephosphotransferase, EC 2.7.8.2, 2.7.8.16
   CDPcholine + 1-Alkyl-2-acetyl-sn-glycerol <=> H+ + CMP + 2-Acetyl-1-alkyl-sn-glycero-3-phosphocholine  (cytosol)

5. rxn07266, EC 2.7.8.2, 2.7.8.16
   CDPcholine + 1-Alkyl-2-acylglycerol <=> H+ + CMP + 1-Radyl-2-acyl-sn-glycero-3-phosphocholine  (cytosol)

6. CTP:choline-phosphate cytidylyltransferase, EC 2.7.7.15
   CTP + 2-Trimethylaminoethylphosphonate <=> PPi + CMP-2-trimethylaminoethylphosphonate  (cytosol)
   Genes: OCPOBL_20270

7. CMP-N-trimethyl-2-aminoethylphosphonate:1,2-diacylglycerol cholinephosphotransferase, EC 2.7.8.2, 2.7.8.16
   CMP-2-trimethylaminoethylphosphonate + 1,2-Diacyl-sn-glycerol <=> H+ + CMP + Diacylglyceryl-2-trimethylaminoethylphosphonate  (cytosol)

Subsystem: plasmalogen biosynthesis I (aerobic)